Terpenoid backbone biosynthesis in Aeromonas salmonicida (strain A449)
Subsystem of Path2Models BMID000000140875, a genome-scale metabolic model of Aeromonas salmonicida (strain A449). It holds 15 reactions and 11 genes.
The model assigns no subsystems; reactions are grouped by the KEGG pathway of their KEGG reaction, so a group may be only a fragment of its pathway. Arrows are two-way because the pipeline did not curate directions.

1. Acetyl-CoA:acetyl-CoA C-acetyltransferase, EC 2.3.1.16, 2.3.1.9
   CoA + acetoacetyl-CoA(4-) ⇌ 2 acetyl-CoA(4-)  (intracellular)
   Genes: ASA_2159

2. 1-Deoxy-D-xylulose-5-phosphate pyruvate-lyase (carboxylating), EC 2.2.1.7
   H(+) + pyruvate + D-glyceraldehyde 3-phosphate ⇌ CO(2) + 1-deoxy-D-xylulose 5-phosphate(2-)  (intracellular)
   Genes: ASA_0990

3. 1-Deoxy-D-xylulose-5-phosphate isomeroreductase, EC 1.1.1.267
   H(+) + NADPH + 1-deoxy-D-xylulose 5-phosphate(2-) ⇌ 2-C-methyl-D-erythritol 4-phosphate(2-) + NADP(+)  (intracellular)
   Genes: ASA_3154

4. CTP: 2-C-Methyl-D-erythritol 4-phosphate cytidylyltransferase, EC 2.7.7.60
   H(+) + diphosphate(3-) + 4-CDP-2-C-methyl-D-erythritol(2-) ⇌ H(+) + 2-C-methyl-D-erythritol 4-phosphate(2-) + CTP(3-)  (intracellular)
   Genes: ASA_3473

5. dimethyallyl diphosphate:NADP+ oxidoreductase, EC 1.17.1.2
   Dimethylallyl diphosphate + H2O + NADP(+) ⇌ H(+) + NADPH + 1-hydroxy-2-methyl-2-(E)-butenyl 4-diphosphate  (intracellular)
   Genes: ASA_0687

6. (E)-4-hydroxy-3-methylbut-2-en-1-yl-diphosphate:oxidized ferredoxin oxidoreductase (hydrating), EC 1.17.7.1
   H(+) + 2-C-methyl-D-erythritol 2,4-cyclic diphosphate(2-) + 2 reduced ferredoxin ⇌ 2 oxidized ferredoxin + H2O + 1-hydroxy-2-methyl-2-(E)-butenyl 4-diphosphate  (intracellular)
   Genes: ASA_2599

7. R08210, EC 1.17.1.2
   Dimethylallyl diphosphate + H2O + NAD(+) ⇌ H(+) + NADH(2-) + 1-hydroxy-2-methyl-2-(E)-butenyl 4-diphosphate  (intracellular)
   Genes: ASA_0687

8. isopentenyl-diphosphate:NAD(P)+ oxidoreductase, EC 1.17.1.2
   H2O + NADP(+) + Isopentenyl diphosphate ⇌ H(+) + NADPH + 1-hydroxy-2-methyl-2-(E)-butenyl 4-diphosphate  (intracellular)
   Genes: ASA_0687

9. isopentenyl-diphosphate:NAD+ oxidoreductase, EC 1.17.1.2
   H2O + NAD(+) + Isopentenyl diphosphate ⇌ H(+) + NADH(2-) + 1-hydroxy-2-methyl-2-(E)-butenyl 4-diphosphate  (intracellular)
   Genes: ASA_0687

10. ATP:4-(Cytidine 5'-diphospho)-2-C-methyl-D-erythritol 2-phosphotransferase, EC 2.7.1.148
   H(+) + 4-CDP-2-C-methyl-D-erythritol 2-phosphate + ADP ⇌ 4-CDP-2-C-methyl-D-erythritol(2-) + ATP  (intracellular)
   Genes: ASA_1172

11. 2-Phospho-4-(cytidine 5'-diphospho)-2-C-methyl-D-erythritol CMP-lyase (cyclizing), EC 4.6.1.12
   4-CDP-2-C-methyl-D-erythritol 2-phosphate ⇌ 2-C-methyl-D-erythritol 2,4-cyclic diphosphate(2-) + CMP  (intracellular)
   Genes: ASA_3472

12. GPPSYN-RXN, EC 2.5.1.1, 2.5.1.10, 2.5.1.29
   Dimethylallyl diphosphate + Isopentenyl diphosphate ⇌ Geranyl diphosphate + diphosphate(3-)  (intracellular)
   Genes: ASA_0991

13. Geranyl-diphosphate:isopentenyl-diphosphate geranyltrans-transferase, EC 2.5.1.1, 2.5.1.10, 2.5.1.29
   Geranyl diphosphate + Isopentenyl diphosphate ⇌ diphosphate(3-) + Farnesyl diphosphate  (intracellular)
   Genes: ASA_0991

14. (2E,6E)-farnesyl-diphosphate:isopentenyl-diphosphate cistransferase (adding 8 isopentenyl units), EC 2.5.1.31
   Farnesyl diphosphate + 8 Isopentenyl diphosphate ⇌ 8 diphosphate(3-) + Undecaprenyl diphosphate  (intracellular)
   Genes: ASA_3156

15. (2E,6E)-farnesyl-diphosphate:isopentenyl-diphosphate farnesyltranstransferase (adding 5 isopentenyl units), EC 2.5.1.90
   Farnesyl diphosphate + 5 Isopentenyl diphosphate ⇌ 5 diphosphate(3-) + all-trans-Octaprenyl diphosphate  (intracellular)
   Genes: ASA_3364